Fatty acid biosynthesis - Enterobacter sp. YSU
KEGG pathway enty00061
Organism: Enterobacter sp. YSU (Prokaryotes > Bacteria > Enterobacteria > Enterobacter)
Genes are placed on KEGG's reference pathway by orthology. The organism may not use every step.
Only part of this genome's gene assignments is listed here.
Class: Metabolism > Lipid metabolism

[Fatty acid biosynthesis, elongation (module M00083, complete in this genome)]
1. Acetyl-[acyl-carrier protein] + Malonyl-[acyl-carrier protein] => Acetoacetyl-[acp]. Acetyl-[acyl-carrier protein] + Malonyl-[acyl-carrier protein] <=> Acetoacetyl-[acp] + CO2 + Acyl-carrier protein (R04355, EC 2.3.1.41). Catalysed by 3-oxoacyl-[acyl-carrier-protein] synthase I: H2Z33_09615.
2. Acetoacetyl-[acp] <=> (3R)-3-Hydroxybutanoyl-[acyl-carrier protein]. Reaction R04533.
3. (3R)-3-Hydroxybutanoyl-[acyl-carrier protein] <=> But-2-enoyl-[acyl-carrier protein]. (3R)-3-Hydroxybutanoyl-[acyl-carrier protein] <=> But-2-enoyl-[acyl-carrier protein] + H2O (R04428, EC 4.2.1.59). Catalysed by 3-hydroxyacyl-[acyl-carrier protein] dehydratase / trans-2-decenoyl-[acyl-carrier protein] isomerase: fabA (H2Z33_22855); 3-hydroxyacyl-[acyl-carrier-protein] dehydratase: fabZ (H2Z33_03840).
4. But-2-enoyl-[acyl-carrier protein] <=> Butyryl-[acp]. Butyryl-[acp] + NAD+ <=> But-2-enoyl-[acyl-carrier protein] + NADH + H+ (R04429, EC 1.3.1.9). Catalysed by enoyl-[acyl-carrier protein] reductase I: fabI (H2Z33_18800). Alternatively: Butyryl-[acp] + NADP+ <=> But-2-enoyl-[acyl-carrier protein] + NADPH + H+ (R04430, EC 1.3.1.10). Catalysed by enoyl-[acyl-carrier protein] reductase I: fabI.
5. Butyryl-[acp] + Malonyl-[acyl-carrier protein] => 3-Oxohexanoyl-[acp]. Butyryl-[acp] + Malonyl-[acyl-carrier protein] <=> 3-Oxohexanoyl-[acp] + CO2 + Acyl-carrier protein (R04952, EC 2.3.1.41). Catalysed by 3-oxoacyl-[acyl-carrier-protein] synthase I: H2Z33_09615.
6. 3-Oxohexanoyl-[acp] <=> (3R)-3-Hydroxyhexanoyl-[acyl-carrier protein]. Reaction R04953.
7. (3R)-3-Hydroxyhexanoyl-[acyl-carrier protein] <=> trans-Hex-2-enoyl-[acp]. (3R)-3-Hydroxyhexanoyl-[acyl-carrier protein] <=> trans-Hex-2-enoyl-[acp] + H2O (R04954, EC 4.2.1.59). Catalysed by 3-hydroxyacyl-[acyl-carrier protein] dehydratase / trans-2-decenoyl-[acyl-carrier protein] isomerase: fabA; 3-hydroxyacyl-[acyl-carrier-protein] dehydratase: fabZ.
8. trans-Hex-2-enoyl-[acp] <=> Hexanoyl-[acp]. Hexanoyl-[acp] + NAD+ <=> trans-Hex-2-enoyl-[acp] + NADH + H+ (R04955, EC 1.3.1.9). Catalysed by enoyl-[acyl-carrier protein] reductase I: fabI. Alternatively: Hexanoyl-[acp] + NADP+ <=> trans-Hex-2-enoyl-[acp] + NADPH + H+ (R04956, EC 1.3.1.10). Catalysed by enoyl-[acyl-carrier protein] reductase I: fabI.
9. Hexanoyl-[acp] + Malonyl-[acyl-carrier protein] => 3-Oxooctanoyl-[acp]. Hexanoyl-[acp] + Malonyl-[acyl-carrier protein] <=> 3-Oxooctanoyl-[acp] + CO2 + Acyl-carrier protein (R04957, EC 2.3.1.41). Catalysed by 3-oxoacyl-[acyl-carrier-protein] synthase I: H2Z33_09615.
10. 3-Oxooctanoyl-[acp] <=> (3R)-3-Hydroxyoctanoyl-[acyl-carrier protein]. Reaction R04536.
11. (3R)-3-Hydroxyoctanoyl-[acyl-carrier protein] <=> trans-Oct-2-enoyl-[acp]. (3R)-3-Hydroxyoctanoyl-[acyl-carrier protein] <=> trans-Oct-2-enoyl-[acp] + H2O (R04537, EC 4.2.1.59). Catalysed by 3-hydroxyacyl-[acyl-carrier protein] dehydratase / trans-2-decenoyl-[acyl-carrier protein] isomerase: fabA; 3-hydroxyacyl-[acyl-carrier-protein] dehydratase: fabZ.
12. trans-Oct-2-enoyl-[acp] <=> Octanoyl-[acp]. Octanoyl-[acp] + NAD+ <=> trans-Oct-2-enoyl-[acp] + NADH + H+ (R04958, EC 1.3.1.9). Catalysed by enoyl-[acyl-carrier protein] reductase I: fabI. Alternatively: Octanoyl-[acp] + NADP+ <=> trans-Oct-2-enoyl-[acp] + NADPH + H+ (R04959, EC 1.3.1.10). Catalysed by enoyl-[acyl-carrier protein] reductase I: fabI.
13. Octanoyl-[acp] + Malonyl-[acyl-carrier protein] => 3-Oxodecanoyl-[acp]. Octanoyl-[acp] + Malonyl-[acyl-carrier protein] <=> 3-Oxodecanoyl-[acp] + CO2 + Acyl-carrier protein (R04960, EC 2.3.1.41). Catalysed by 3-oxoacyl-[acyl-carrier-protein] synthase I: H2Z33_09615.
14. 3-Oxodecanoyl-[acp] <=> (3R)-3-Hydroxydecanoyl-[acyl-carrier protein]. Reaction R04534.
15. (3R)-3-Hydroxydecanoyl-[acyl-carrier protein] <=> trans-Dec-2-enoyl-[acp]. (3R)-3-Hydroxydecanoyl-[acyl-carrier protein] <=> trans-Dec-2-enoyl-[acp] + H2O (R04535, EC 4.2.1.59). Catalysed by 3-hydroxyacyl-[acyl-carrier protein] dehydratase / trans-2-decenoyl-[acyl-carrier protein] isomerase: fabA; 3-hydroxyacyl-[acyl-carrier-protein] dehydratase: fabZ.
16. trans-Dec-2-enoyl-[acp] <=> Decanoyl-[acp]. Decanoyl-[acp] + NAD+ <=> trans-Dec-2-enoyl-[acp] + NADH + H+ (R04961, EC 1.3.1.9). Catalysed by enoyl-[acyl-carrier protein] reductase I: fabI. Alternatively: Decanoyl-[acp] + NADP+ <=> trans-Dec-2-enoyl-[acp] + NADPH + H+ (R04962, EC 1.3.1.10). Catalysed by enoyl-[acyl-carrier protein] reductase I: fabI.
17. Decanoyl-[acp] + Malonyl-[acyl-carrier protein] => 3-Oxododecanoyl-[acp]. Decanoyl-[acp] + Malonyl-[acyl-carrier protein] <=> 3-Oxododecanoyl-[acp] + CO2 + Acyl-carrier protein (R04963, EC 2.3.1.41). Catalysed by 3-oxoacyl-[acyl-carrier-protein] synthase I: H2Z33_09615.
18. 3-Oxododecanoyl-[acp] <=> (3R)-3-Hydroxydodecanoyl-[acyl-carrier protein]. Reaction R04964.
19. (3R)-3-Hydroxydodecanoyl-[acyl-carrier protein] <=> trans-Dodec-2-enoyl-[acp]. (3R)-3-Hydroxydodecanoyl-[acyl-carrier protein] <=> trans-Dodec-2-enoyl-[acp] + H2O (R04965, EC 4.2.1.59). Catalysed by 3-hydroxyacyl-[acyl-carrier protein] dehydratase / trans-2-decenoyl-[acyl-carrier protein] isomerase: fabA; 3-hydroxyacyl-[acyl-carrier-protein] dehydratase: fabZ.
20. trans-Dodec-2-enoyl-[acp] <=> Dodecanoyl-[acyl-carrier protein]. Dodecanoyl-[acyl-carrier protein] + NAD+ <=> trans-Dodec-2-enoyl-[acp] + NADH + H+ (R04724, EC 1.3.1.9). Catalysed by enoyl-[acyl-carrier protein] reductase I: fabI. Alternatively: Dodecanoyl-[acyl-carrier protein] + NADP+ <=> trans-Dodec-2-enoyl-[acp] + NADPH + H+ (R04725, EC 1.3.1.10). Catalysed by enoyl-[acyl-carrier protein] reductase I: fabI.
21. Dodecanoyl-[acyl-carrier protein] + Malonyl-[acyl-carrier protein] => 3-Oxotetradecanoyl-[acp]. Dodecanoyl-[acyl-carrier protein] + Malonyl-[acyl-carrier protein] <=> 3-Oxotetradecanoyl-[acp] + CO2 + Acyl-carrier protein (R04726, EC 2.3.1.41). Catalysed by 3-oxoacyl-[acyl-carrier-protein] synthase I: H2Z33_09615.
22. 3-Oxotetradecanoyl-[acp] <=> (3R)-3-Hydroxytetradecanoyl-[acyl-carrier protein]. Reaction R04566.
23. (3R)-3-Hydroxytetradecanoyl-[acyl-carrier protein] <=> trans-Tetradec-2-enoyl-[acp]. (3R)-3-Hydroxytetradecanoyl-[acyl-carrier protein] <=> trans-Tetradec-2-enoyl-[acp] + H2O (R04568, EC 4.2.1.59). Catalysed by 3-hydroxyacyl-[acyl-carrier protein] dehydratase / trans-2-decenoyl-[acyl-carrier protein] isomerase: fabA; 3-hydroxyacyl-[acyl-carrier-protein] dehydratase: fabZ.
24. trans-Tetradec-2-enoyl-[acp] <=> Tetradecanoyl-[acp]. Tetradecanoyl-[acp] + NAD+ <=> trans-Tetradec-2-enoyl-[acp] + NADH + H+ (R04966, EC 1.3.1.9). Catalysed by enoyl-[acyl-carrier protein] reductase I: fabI. Alternatively: Tetradecanoyl-[acp] + NADP+ <=> trans-Tetradec-2-enoyl-[acp] + NADPH + H+ (R04967, EC 1.3.1.10). Catalysed by enoyl-[acyl-carrier protein] reductase I: fabI.
25. Tetradecanoyl-[acp] + Malonyl-[acyl-carrier protein] => 3-Oxohexadecanoyl-[acp]. Tetradecanoyl-[acp] + Malonyl-[acyl-carrier protein] <=> 3-Oxohexadecanoyl-[acp] + CO2 + Acyl-carrier protein (R04968, EC 2.3.1.41). Catalysed by 3-oxoacyl-[acyl-carrier-protein] synthase I: H2Z33_09615.
26. 3-Oxohexadecanoyl-[acp] <=> (3R)-3-Hydroxypalmitoyl-[acyl-carrier protein]. Reaction R04543.
27. (3R)-3-Hydroxypalmitoyl-[acyl-carrier protein] <=> trans-Hexadec-2-enoyl-[acp]. (3R)-3-Hydroxypalmitoyl-[acyl-carrier protein] <=> trans-Hexadec-2-enoyl-[acp] + H2O (R04544, EC 4.2.1.59). Catalysed by 3-hydroxyacyl-[acyl-carrier protein] dehydratase / trans-2-decenoyl-[acyl-carrier protein] isomerase: fabA; 3-hydroxyacyl-[acyl-carrier-protein] dehydratase: fabZ.
28. trans-Hexadec-2-enoyl-[acp] <=> Hexadecanoyl-[acp]. Hexadecanoyl-[acp] + NAD+ <=> trans-Hexadec-2-enoyl-[acp] + NADH + H+ (R04969, EC 1.3.1.9). Catalysed by enoyl-[acyl-carrier protein] reductase I: fabI. Alternatively: Hexadecanoyl-[acp] + NADP+ <=> trans-Hexadec-2-enoyl-[acp] + NADPH + H+ (R04970, EC 1.3.1.10). Catalysed by enoyl-[acyl-carrier protein] reductase I: fabI.

[Further reactions]
- Acetyl-CoA <=> Malonyl-CoA. ATP + Acetyl-CoA + HCO3- <=> ADP + Orthophosphate + Malonyl-CoA (R00742, EC 6.4.1.2). Catalysed by acetyl-CoA carboxylase, biotin carboxylase subunit: accC (H2Z33_10595); acetyl-CoA carboxylase carboxyl transferase subunit beta: accD (H2Z33_15600); acetyl-CoA carboxylase biotin carboxyl carrier protein: accB (H2Z33_10600).
- Malonyl-CoA => Malonyl-[acyl-carrier protein]. Malonyl-CoA + Acyl-carrier protein <=> CoA + Malonyl-[acyl-carrier protein] (R01626, EC 2.3.1.39). Catalysed by [acyl-carrier-protein] S-malonyltransferase: fabD (H2Z33_22265).
- Hexadecanoic acid => Palmitoyl-CoA. ATP + Hexadecanoic acid + CoA <=> AMP + Palmitoyl-CoA + Diphosphate (R01280, EC 6.2.1.3). Catalysed by long-chain-fatty-acid---CoA ligase: fadD (H2Z33_17955).
- Acyl-[acyl-carrier protein] + Malonyl-[acyl-carrier protein] => 3-Oxoacyl-[acyl-carrier protein]. Acyl-[acyl-carrier protein] + Malonyl-[acyl-carrier protein] <=> 3-Oxoacyl-[acyl-carrier protein] + CO2 + Acyl-carrier protein (R02768, EC 2.3.1.41). Catalysed by 3-oxoacyl-[acyl-carrier-protein] synthase I: H2Z33_09615.
- (3R)-3-Hydroxyacyl-[acyl-carrier protein] <=> trans-2,3-Dehydroacyl-[acyl-carrier protein]. (3R)-3-Hydroxyacyl-[acyl-carrier protein] <=> trans-2,3-Dehydroacyl-[acyl-carrier protein] + H2O (R10208, EC 4.2.1.59). Catalysed by 3-hydroxyacyl-[acyl-carrier protein] dehydratase / trans-2-decenoyl-[acyl-carrier protein] isomerase: fabA; 3-hydroxyacyl-[acyl-carrier-protein] dehydratase: fabZ.
- trans-2,3-Dehydroacyl-[acyl-carrier protein] <=> Acyl-[acyl-carrier protein]. Acyl-[acyl-carrier protein] + NAD+ <=> trans-2,3-Dehydroacyl-[acyl-carrier protein] + NADH + H+ (R01403, EC 1.3.1.9). Catalysed by enoyl-[acyl-carrier protein] reductase I: fabI.
- trans-2,3-Dehydroacyl-[acyl-carrier protein] <=> Acyl-[acyl-carrier protein]. Acyl-[acyl-carrier protein] + NADP+ <=> trans-2,3-Dehydroacyl-[acyl-carrier protein] + NADPH + H+ (R01404, EC 1.3.1.10). Catalysed by enoyl-[acyl-carrier protein] reductase I: fabI.
- Hexadecanoyl-[acp] + Malonyl-[acyl-carrier protein] => 3-Oxostearoyl-[acp]. Hexadecanoyl-[acp] + Malonyl-[acyl-carrier protein] <=> 3-Oxostearoyl-[acp] + Acyl-carrier protein + CO2 (R07762, EC 2.3.1.41). Catalysed by 3-oxoacyl-[acyl-carrier-protein] synthase I: H2Z33_09615.
- (3R)-3-Hydroxyoctadecanoyl-[acyl-carrier protein] <=> (2E)-Octadecenoyl-[acp]. (3R)-3-Hydroxyoctadecanoyl-[acyl-carrier protein] <=> (2E)-Octadecenoyl-[acp] + H2O (R07764, EC 2.3.1.-, 4.2.1.-). Catalysed by 3-hydroxyacyl-[acyl-carrier-protein] dehydratase: fabZ.
- (2E)-Octadecenoyl-[acp] <=> Octadecanoyl-[acyl-carrier protein]. (2E)-Octadecenoyl-[acp] + NADH + H+ <=> Octadecanoyl-[acyl-carrier protein] + NAD+ (R07765, EC 1.3.1.9). Catalysed by enoyl-[acyl-carrier protein] reductase I: fabI.
- trans-Dec-2-enoyl-[acp] <=> cis-Dec-3-enoyl-[acp] (R07639, EC 5.3.3.14). Catalysed by 3-hydroxyacyl-[acyl-carrier protein] dehydratase / trans-2-decenoyl-[acyl-carrier protein] isomerase: fabA.
- Long-chain fatty acid => Long-chain acyl-CoA. ATP + Long-chain fatty acid + CoA <=> AMP + Diphosphate + Long-chain acyl-CoA (R00390, EC 6.2.1.3). Catalysed by long-chain-fatty-acid---CoA ligase: fadD.

[Modules complete in this genome]
- beta-Oxidation, acyl-CoA synthesis (M00086)
- Fatty acid biosynthesis, elongation (M00083)
